Ascorbate and aldarate metabolism in Escherichia coli KTE6
Subsystem of AGORA2 Escherichia coli KTE6, a genome-scale metabolic model of Escherichia coli KTE6, version 2.01. It holds 8 reactions and 15 genes.

reaction | equation | compartment | EC | gene rule | PMID
2-Dehydro-3-deoxy-L-arabinonate hydro-lyase | 2-Dehydro-3-deoxy-L-pentonate -> 2,5-Dioxopentanoate + Water | cytosol | 4.2.1.43 | WCG_RS02690 or WP_001576850.1 | -
L-ascorbate 6-phosphate lactonase | L-ascorbate-6-phosphate + Water -> 3-keto-L-gulonate-6-phosphate + proton | cytosol | 3.1.1.- | WCG_RS14910 | -
galactarate dehydratase | D-Galactarate -> 5-Dehydro-4-deoxy-D-glucarate + Water | cytosol | 4.2.1.42 | (WCG_RS20715 or WP_001273763.1) or (WP_001226629.1 or WCG_RS02750 or WP_000699407.1 or WCG_RS17200) | -
5-dehydro-4-deoxyglucarate aldolase | 5-Dehydro-4-deoxy-D-glucarate -> 2-Hydroxy-3-oxopropanoate + Pyruvate | cytosol | 4.1.2.20 | WCG_RS20725 | -
2-dehydro-3-deoxyglucarate aldolase (EC 4.1.2.20) | 2-Hydroxy-3-oxopropanoate + Pyruvate <-> 2-Dehydro-3-deoxy-D-glucarate | cytosol | 4.1.2.20 | WCG_RS20725 | -
glucarate dehydratase | D-glucarate(2-) -> 5-Dehydro-4-deoxy-D-glucarate + Water | cytosol | 4.2.1.40 | WCG_RS22985 or WP_000211784.1 or WP_000098246.1 | -
D-glucarate hydro-lyase | D-glucarate(2-) -> 2-Dehydro-3-deoxy-D-glucarate + Water | cytosol | 4.2.1.40 | WP_000098246.1 or WP_000211784.1 or WCG_RS22985 | -
L-Gulono-1,4-lactone lactonohydrolase | L-gulono-1,4-lactone + Water <-> L-gulonate + proton | cytosol | - | WP_000152940.1 or WP_000635528.1 | -